Glycerolipid metabolism in Gardnerella vaginalis
Subsystem of 2702.521 (emmamglass/bacterialvaginosis_interactions), a genome-scale metabolic model of Gardnerella vaginalis. It holds 4 reactions and 6 genes.
The model file names no subsystems; reactions are grouped by the subsystem or pathway that their identifiers have in BiGG, VMH, KEGG or MetaCyc, so a group may be only a fragment of its pathway.
The model names genes by KEGG entries, such as gvh:HMPREF9231_0959. These are probably homologs, not this organism's own genes.

reaction | equation | compartment | EC | gene rule | PMID
rxn00610_c: Sn-Glycerol-3-Phosphate Phosphohydrolase | Glycerol-3-phosphate + H2O -> Glycerol + Phosphate | cytosol | 3.1.3.21 | gvh:HMPREF9231_0959 or goq:ACH46_11765 | -
rxn06850_c: Phosphatidylglycerol:Membrane-Derived-Oligosaccharide-D-Glucose Glycerophosphotransferase | Diglucosyl-diacylglycerol + Phosphatidylglycerol <-> Glycerophosphoglycoglycerolipid + 1,2-Diacyl-sn-glycerol | cytosol | 2.7.8.20 | ctet:BN906_02139 | -
rxn06139_c: ATP:1,2-diacylglycerol 3-phosphotransferase | 1,2-Diacyl-sn-glycerol + ATP <-> 1,2-diacyl-sn-glycerol 3-phosphate + ADP + H+ | cytosol | 2.7.1.107 | apr:Apre_0330 or bado:BBMN23_0398 | -
rxn06219_c: UDPglucose:1,2-diacylglycerol 3-D-glucosyltransferase | UDP-glucose + 1,2-Diacyl-sn-glycerol <-> Glcbeta1->3acyl2Gro + UDP | cytosol | 2.4.1.157, 2.4.1.336 | gvg:HMPREF0421_20434 | -

Genes: apr:Apre_0330, bado:BBMN23_0398, gvg:HMPREF0421_20434, gvh:HMPREF9231_0959, goq:ACH46_11765, ctet:BN906_02139